SRR9205675.asm1 (Gibbons-Lab/2021_microbiome_course_data): Lipid Metabolism
Organism: an organism or community that the file does not name
11 reactions and 7 genes.
The model file names no subsystems; reactions are grouped by the subsystem or pathway that their identifiers have in BiGG, VMH, KEGG or MetaCyc, so a group may be only a fragment of its pathway.

- (S)-3-Methyl-2-oxopentanoate + H+ + Lipoamide → S-(2-Methylbutanoyl)-dihydrolipoamide + CO2 in the cytosol. 3-Methyl-2-oxopentanoate:lipoamide oxidoreductase(decarboxylating and acceptor-2-methylpropanoylating) (EC 1.2.4.4), encoded by k141_63_141.
- S-(2-Methylbutanoyl)-dihydrolipoamide + CoA ⇌ 2-Methylbutanoyl-CoA + Dihydrolipoamide in the cytosol. S-2-methylbutanoyl-CoA enzyme N6-dihydrolipoyllysine, encoded by k141_63_142.
- Dihydrolipoamide + Isobutyryl-CoA ⇌ S-(2-Methylpropanoyl)-dihydrolipoamide + CoA + H+ in the cytosol. 2-methylpropanoyl-CoA enzyme N6-dihydrolipoyllysine, encoded by k141_63_142.
- Dihydroxyacetone phosphate + H2O → Dihydroxyacetone + Phosphate in the cytosol. Alkaline phosphatase, encoded by k141_145_72.
- 3-Methyl-2-oxobutanoate + Lipoamide → S-(2-Methylpropanoyl)-dihydrolipoamide + CO2 in the cytosol. BKDA2, encoded by k141_63_141.
- ATP + (R)-Glycerate → 3-Phospho-D-glycerate + ADP + H+ in the cytosol. Glycerate kinase, encoded by k141_108_51.
- Sn-Glycero-3-phosphocholine + H2O → Choline + Glycerol 3-phosphate + H+ in the extracellular space. Glycerophosphodiester phosphodiesterase (Glycerophosphocholine), encoded by k141_112_8 or k141_173_47.
- Glycerophosphoglycerol + H2O → Glycerol 3-phosphate + Glycerol + H+ in the extracellular space. Glycerophosphodiester phosphodiesterase (Glycerophosphoethanolamine), encoded by k141_112_8 or k141_173_47.
- Glycerophosphoserine + H2O → Glycerol 3-phosphate + H+ + L-Serine in the extracellular space. Glycerophosphodiester phosphodiesterase (Glycerophosphoserine), encoded by k141_112_8 or k141_173_47.
- Glycerophosphoglycerol [extracellular space] + H2O [cytosol] → Glycerol 3-phosphate [cytosol] + Glycerol [cytosol] + H+ [cytosol]. Glycerophosphodiester phosphodiesterase (Glycerophosphoglycerol), encoded by k141_112_8 or k141_173_47.
- H2O + NAD+ ⇌ AMP + NMN + 2 H+ in the cytosol. NAD diphosphatase, peroxisomal, encoded by k141_0_3.

Genes: k141_63_141, k141_145_72, k141_63_142, k141_108_51, k141_112_8, k141_173_47, k141_0_3